One subsystem of SRR9222322.asm1 (Gibbons-Lab/2021_microbiome_course_data), a genome-scale metabolic model of an organism or community that the file does not name: 8 reactions and 17 genes.
The model file names no subsystems; reactions are grouped by the subsystem or pathway that their identifiers have in BiGG, VMH, KEGG or MetaCyc, so a group may be only a fragment of its pathway.

1. Glutaminase, EC 1.4.1.13, 1.4.7.1, 3.5.1.2, 3.5.1.38, 4.3.3.6, 6.3.4.2, 6.3.5.2, 6.3.5.4, 6.3.5.5
   L-Glutamine + H2O → L-Glutamate + Ammonium  (periplasm)
   Genes: k141_1_43

2. UDP N acetylglucosamine diphosphorylase, EC 2.7.7.23
   N-Acetyl-D-glucosamine 1-phosphate + H+ + UTP ⇌ Diphosphate + UDP-N-acetyl-D-galactosamine  (cytosol)
   Genes: k141_40_124 or k141_83_71

3. Glutamine synthetase, EC 6.3.1.2
   ATP + L-Glutamate + Ammonium → ADP + L-Glutamine + H+ + Phosphate  (cytosol)
   Genes: k141_101_61

4. Glutaminase, EC 1.4.1.13, 1.4.7.1, 3.5.1.2, 3.5.1.38, 4.3.3.6, 6.3.4.2, 6.3.5.2, 6.3.5.4, 6.3.5.5
   L-Glutamine + H2O → L-Glutamate + Ammonium  (cytosol)
   Genes: k141_18_52 or k141_1_35 or k141_66_9 or k141_72_10 or k141_72_32 or k141_72_33 or (k141_48_45 and k141_48_46)

5. Glutamate dehydrogenase  NAD, EC 1.4.1.2, 1.4.1.3, 1.4.1.4
   L-Glutamate + H2O + NAD+ ⇌ 2-Oxoglutarate + H+ + NADH + Ammonium  (cytosol)
   Genes: k141_98_9

6. Glutamate dehydrogenase (NADP), EC 1.4.1.13, 1.4.1.3, 1.4.1.4
   L-Glutamate + H2O + NADP+ ⇌ 2-Oxoglutarate + H+ + NADPH + Ammonium  (cytosol)
   Genes: k141_98_9 or (k141_27_36 and k141_66_9)

7. Glutamate synthase  NADH2, EC 1.4.1.14
   2-Oxoglutarate + L-Glutamine + H+ + NADH → 2 L-Glutamate + NAD+  (cytosol)
   Genes: k141_127_14 or k141_27_36 or k141_66_9 or (k141_27_35 and k141_27_36)

8. Glutamate synthase (NADPH), EC 1.4.1.13
   2-Oxoglutarate + L-Glutamine + H+ + NADPH → 2 L-Glutamate + NADP+  (cytosol)
   Genes: k141_127_14 or k141_27_36 or k141_44_11 or k141_66_9 or (k141_27_35 and k141_27_36) or (k141_27_36 and k141_66_9)

Subsystem: Glutamate metabolism